Citric Acid Cycle in an organism or community that the file does not name
Subsystem of E. coli iJR904 (bioasp/meneco-pp), a genome-scale metabolic model of an organism or community that the file does not name. It holds 12 reactions.
The model file names no subsystems; reactions are grouped by the subsystem or pathway that their identifiers have in BiGG, VMH, KEGG or MetaCyc, so a group may be only a fragment of its pathway.

- 2-Oxoglutarate + CoA + NAD+ -> CO2 + Succinyl-CoA + NADH in the cytosol. 2-Oxogluterate dehydrogenase (EC 1.2.1.52, 1.2.4.2, 1.8.1.4), no gene assigned.
- ATP C10H12N5O13P3 + CoA + Succinate <-> ADP C10H12N5O10P2 + Succinyl-CoA + Phosphate in the cytosol. Succinyl-CoA synthetase (ADP-forming) (EC 6.2.1.5), no gene assigned.
- 2-Demethylmenaquinol 8 + Fumarate -> Succinate + 2-Demethylmenaquinone 8 in the cytosol. Fumarate reductase (EC 1.3.99.1), no gene assigned.
- Fumarate + H2O <-> mal-L in the cytosol. Fumarase (EC 4.2.1.2), no gene assigned.
- mal-L + NAD+ <-> H+ + Oxaloacetate + NADH in the cytosol. Malate dehydrogenase (EC 1.1.1.299, 1.1.1.37), no gene assigned.
- Acetyl-CoA + H2O + Oxaloacetate -> H+ + Citrate + CoA in the cytosol. Citrate synthase (EC 2.3.3.1, 2.3.3.16, 2.3.3.3), no gene assigned.
- Citrate <-> H2O + acon-C in the cytosol. Aconitase (half-reaction A, Citrate hydro-lyase) (EC 4.2.1.3), no gene assigned.
- acon-C + H2O <-> Isocitrate in the cytosol. Aconitase (half-reaction B, Isocitrate hydro-lyase) (EC 4.2.1.3), no gene assigned.
- Citrate -> Acetate + Oxaloacetate in the cytosol. Citrate lyase (EC 4.1.3.6), no gene assigned.
- mal-L + O2 <-> Hydrogen peroxide + Oxaloacetate in the cytosol. Malate oxidase (EC 1.1.5.4), no gene assigned.
- mal-L + Menaquinone 8 -> Menaquinol 8 + Oxaloacetate in the cytosol. Malate dehydrogenase (menaquinone 8 as acceptor), no gene assigned.
- Fumarate + Menaquinol 8 -> Succinate + Menaquinone 8 in the cytosol. Fumarate reductase, no gene assigned.